Cardiolipin Biosynthesis CL(15:0/15:0/18:0/18:1(9Z)) (SMP0097704, PW098727)

Organism: Drosophila melanogaster
Category: Metabolite Pathway / Metabolic

Description
Cardiolipin (CL) is an important component of the inner mitochondrial membrane where it constitutes about 20% of the total lipid composition. It is essential for the optimal function of numerous enzymes that are involved in mitochondrial energy metabolism (Wikipedia). Cardiolipin biosynthesis occurs mainly in the mitochondria, but there also exists an alternative synthesis route for CDP-diacylglycerol that takes place in the endoplasmic reticulum. This second route may supplement this pathway. All membrane-localized enzymes are coloured dark green in the image. First, dihydroxyacetone phosphate (or glycerone phosphate) from glycolysis is used by the cytosolic enzyme glycerol-3-phosphate dehydrogenase [NAD(+)] to synthesize sn-glycerol 3-phosphate. Second, the mitochondrial outer membrane enzyme glycerol-3-phosphate acyltransferase esterifies an acyl-group to the sn-1 position of sn-glycerol 3-phosphate to form 1-acyl-sn-glycerol 3-phosphate (lysophosphatidic acid or LPA). Third, the enzyme 1-acyl-sn-glycerol-3-phosphate acyltransferase converts LPA into phosphatidic acid (PA or 1,2-diacyl-sn-glycerol 3-phosphate) by esterifying an acyl-group to the sn-2 position of the glycerol backbone. PA is then transferred to the inner mitochondrial membrane to continue cardiolipin synthesis. Fourth, magnesium-dependent phosphatidate cytidylyltransferase catalyzes the conversion of PA into CDP-diacylglycerol. Fifth, CDP-diacylglycerol--glycerol-3-phosphate 3-phosphatidyltransferase synthesizes phosphatidylglycerophosphate (PGP). Sixth, phosphatidylglycerophosphatase and protein-tyrosine phosphatase dephosphorylates PGP to form phosphatidylglycerol (PG). Last, cardiolipin synthase catalyzes the synthesis of cardiolipin by transferring a phosphatidyl group from a second CDP-diacylglycerol to PG. It requires a divalent metal cation cofactor.

Steps
1. NADH + Dihydroxyacetone phosphate + Hydrogen Ion => NAD + Glycerol 3-phosphate; catalyst: Glycerol-3-phosphate dehydrogenase [NAD(+)], cytoplasmic (Gpdh)
2. Pentadecanoyl-CoA + Glycerol 3-phosphate => Coenzyme A + LPA(15:0/0:0); catalyst: BcDNA.GH07066 (mino)
3. Pentadecanoyl-CoA + LPA(15:0/0:0) => Coenzyme A + PA(15:0/15:0); catalyst: 1-acyl-sn-glycerol-3-phosphate acyltransferase (Agpat1)
4. Transport: PA(15:0/15:0) [Mitochondrial Outer Membrane] => PA(15:0/15:0) [Mitochondrial Inner Membrane]
5. Cytidine triphosphate + PA(15:0/15:0) => CDP-DG(15:0/15:0) + Pyrophosphate; catalyst: Phosphatidate cytidylyltransferase (CdsA-RA); EC 2.7.7.41
6. CDP-DG(15:0/15:0) + Glycerol 3-phosphate => Cytidine monophosphate + PGP(15:0/15:0); catalyst: CDP-diacylglycerol--glycerol-3-phosphate 3-phosphatidyltransferase (PL D); EC 2.7.8.5
7. Water + PGP(15:0/15:0) => PG(15:0/15:0) + Phosphate; catalyst: Phosphatidylglycerophosphatase and protein-tyrosine phosphatase 1 (PTPMT1)
8. CDP-DG(18:0/18:1(9Z)) + PG(15:0/15:0) => Cytidine monophosphate + CL(15:0/15:0/18:0/18:1(9Z)); catalyst: Probable cardiolipin synthase (CMP-forming) (CLS)

Linked pathways
Glycolysis via Dihydroxyacetone phosphate

Proteins
Phosphatidate cytidylyltransferase (CdsA-RA, B6IDT4); BcDNA.GH07066 (mino, Q9Y137); 1-acyl-sn-glycerol-3-phosphate acyltransferase (Agpat1, Q9VYJ4); Glycerol-3-phosphate dehydrogenase [NAD(+)], cytoplasmic (Gpdh, Q9VML0); CDP-diacylglycerol--glycerol-3-phosphate 3-phosphatidyltransferase (PL D, Q9VE36); Phosphatidylglycerophosphatase and protein-tyrosine phosphatase 1 (PTPMT1, Q9VCI6); Probable cardiolipin synthase (CMP-forming) (CLS, Q9VBN4)

Metabolites
CDP-DG(15:0/15:0); CDP-DG(18:0/18:1(9Z)); CL(15:0/15:0/18:0/18:1(9Z)); Coenzyme A; Cytidine monophosphate; Cytidine triphosphate; Dihydroxyacetone phosphate; Glycerol 3-phosphate; Hydrogen Ion; LPA(15:0/0:0); NAD; NADH; PA(15:0/15:0); PG(15:0/15:0); PGP(15:0/15:0); Pentadecanoyl-CoA; Phosphate; Pyrophosphate; Water

References
PMID 21676256, PMID 22409430, PMID 21985965, PMID 10731132, PMID 12537568, PMID 12537572